AGORA2 Aeromonas veronii AMC35: Fatty acid synthesis
Organism: Aeromonas veronii AMC35
115 reactions and 29 genes.

- 2-Methylprop-2-enoyl-CoA + Water => (S)-3-Hydroxyisobutyryl-CoA in the cytosol. 3-hydroxyacyl-CoA dehydratase (3-hydroxyisobutyryl-CoA) (EC 4.2.1.17), encoded by HMPREF1170_RS02770 or WP_005360082.1 or HMPREF1170_RS11340 or WP_005363018.1 or HMPREF1170_RS11460 or HMPREF1170_RS19665 or HMPREF1170_RS12120 or WP_005336930.1.
- 2-methylcrotonoyl-CoA(4-) + Water <=> (2S,3S)-3-hydroxy-2-methylbutanoyl-CoA(4-) in the cytosol. 2-Methylprop-2-enoyl-CoA (2-Methylbut-2-enoyl-CoA) (EC 4.2.1.17), encoded by HMPREF1170_RS11460 or WP_005363018.1 or WP_005360082.1 or HMPREF1170_RS11340 or HMPREF1170_RS02770 or HMPREF1170_RS12120 or WP_005336930.1 or HMPREF1170_RS19665.
- (2S,3S)-3-hydroxy-2-methylbutanoyl-CoA(4-) + Nicotinamide adenine dinucleotide <=> 2-methylacetoacetyl-CoA(4-) + proton + Nicotinamide adenine dinucleotide - reduced in the cytosol. 3-hydroxyacyl-CoA dehydrogenase (2-Methylacetoacetyl-CoA) (EC 1.1.1.35), encoded by ((HMPREF1170_RS12120 or HMPREF1170_RS02770) and unknown gene) or (HMPREF1170_RS12120 or HMPREF1170_RS02770).
- ATP + Coenzyme A + tetradecanoate (n-C14:0) => AMP + Diphosphate + Tetradecanoyl-CoA (n-C14:0CoA) in the cytosol. Fatty-Acid- Coenzyme A Ligase (Tetradecanoate) (EC 6.2.1.3), encoded by WP_013723739.1 or WP_005362310.1 or WP_005358066.1 or HMPREF1170_RS14265 or HMPREF1170_RS12875 or HMPREF1170_RS17795 or HMPREF1170_RS05345.
- ATP + Coenzyme A + Hexadecanoate (n-C16:0) => AMP + Palmitoyl-CoA (n-C16:0CoA) + Diphosphate in the cytosol. C160 Fatty Acid Activation (EC 6.2.1.3), encoded by HMPREF1170_RS12875 or HMPREF1170_RS05345 or HMPREF1170_RS17795 or WP_013723739.1 or WP_005362310.1 or WP_005358066.1 or HMPREF1170_RS14265.
- ATP + Coenzyme A + Hexadecenoate (n-C16:1) <=> AMP + Hexadecenoyl-CoA (n-C16:1CoA) + Diphosphate in the cytosol. Fatty-Acid- Coenzyme A Ligase (Hexadecenoate), encoded by HMPREF1170_RS05345 or HMPREF1170_RS17795 or HMPREF1170_RS12875 or HMPREF1170_RS14265 or WP_005362310.1 or WP_005358066.1 or WP_013723739.1.
- ATP + Coenzyme A + octadecanoate (n-C18:0) => AMP + Diphosphate + Stearoyl-CoA (n-C18:0CoA) in the cytosol. C180 Fatty Acid Activation (EC 6.2.1.3), encoded by WP_005362310.1 or WP_005358066.1 or WP_013723739.1 or HMPREF1170_RS14265 or HMPREF1170_RS12875 or HMPREF1170_RS17795 or HMPREF1170_RS05345.
- ATP + Coenzyme A + octadecenoate (n-C18:1) => AMP + Octadecenoyl-CoA (n-C18:1CoA) + Diphosphate in the cytosol. C181 Fatty Acid Activation (EC 6.2.1.3), encoded by HMPREF1170_RS17795 or HMPREF1170_RS05345 or HMPREF1170_RS12875 or HMPREF1170_RS14265 or WP_013723739.1 or WP_005362310.1 or WP_005358066.1.
- ATP + Coenzyme A + Fatty acid (Anteiso-C15:0) <=> fa4coa,Anteiso-C15:0 CoA Anteisopentadecanoyl-CoA + AMP + Diphosphate in the cytosol. fatty-acid--CoA ligase (ANTEISO15) (EC 6.2.1.3), encoded by HMPREF1170_RS14265 or WP_005358066.1 or WP_005362310.1 or WP_013723739.1 or HMPREF1170_RS05345 or HMPREF1170_RS17795 or HMPREF1170_RS12875.
- ATP + Coenzyme A + Fatty acid (Anteiso-C17:0) <=> fa12coa,Anteiso-C17:0 CoA Anteisoheptadecanoyl-CoA + AMP + Diphosphate in the cytosol. fatty-acid--CoA ligase (ANTEISO17) (EC 6.2.1.3), encoded by HMPREF1170_RS05345 or HMPREF1170_RS17795 or HMPREF1170_RS12875 or HMPREF1170_RS14265 or WP_013723739.1 or WP_005362310.1 or WP_005358066.1.
- ATP + Coenzyme A + Fatty acid (Iso-C14:0) <=> AMP + fa1coa,Iso-C14:0 CoA Isotetradecanoyl-CoA + Diphosphate in the cytosol. fatty-acid--CoA ligase (ISO14) (EC 6.2.1.3), encoded by HMPREF1170_RS14265 or WP_013723739.1 or WP_005358066.1 or WP_005362310.1 or HMPREF1170_RS17795 or HMPREF1170_RS05345 or HMPREF1170_RS12875.
- ATP + Coenzyme A + Fatty acid (Iso-C15:0) <=> AMP + fa3coa,Iso-C15:0 CoA Isopentadecanoyl-CoA + Diphosphate in the cytosol. fatty-acid--CoA ligase (ISO15) (EC 6.2.1.3), encoded by HMPREF1170_RS14265 or WP_013723739.1 or WP_005358066.1 or WP_005362310.1 or HMPREF1170_RS05345 or HMPREF1170_RS17795 or HMPREF1170_RS12875.
- ATP + Coenzyme A + Fatty acid (iso-C16:0) <=> AMP + fa6coa,Iso-C16:0 CoA Isohexadecanoyl-CoA + Diphosphate in the cytosol. fatty-acid--CoA ligase (ISO16) (EC 6.2.1.3), encoded by HMPREF1170_RS12875 or HMPREF1170_RS17795 or HMPREF1170_RS05345 or WP_005358066.1 or WP_005362310.1 or WP_013723739.1 or HMPREF1170_RS14265.
- ATP + Coenzyme A + Fatty acid (Iso-C17:0) <=> AMP + fa11coa, Iso-C17:0 CoA Isoheptadecanoyl-CoA + Diphosphate in the cytosol. fatty-acid--CoA ligase (ISO17) (EC 6.2.1.3), encoded by HMPREF1170_RS17795 or HMPREF1170_RS05345 or HMPREF1170_RS12875 or HMPREF1170_RS14265 or WP_005358066.1 or WP_005362310.1 or WP_013723739.1.
- Acetoacetyl-CoA + proton + Nicotinamide adenine dinucleotide - reduced <=> (S)-3-hydroxybutanoyl-CoA(4-) + Nicotinamide adenine dinucleotide in the cytosol. 3-hydroxyacyl-CoA dehydrogenase (acetoacetyl-CoA) (EC 1.1.1.35), encoded by (unknown gene and (HMPREF1170_RS12120 or HMPREF1170_RS02770)) or (HMPREF1170_RS02770 or HMPREF1170_RS12120).
- (S)-3-hydroxybutanoyl-CoA(4-) <=> crotonoyl-CoA(4-) + Water in the cytosol. 3-hydroxyacyl-CoA dehydratase (3-hydroxybutanoyl-CoA) (EC 4.2.1.17), encoded by WP_005336930.1 or HMPREF1170_RS12120 or HMPREF1170_RS19665 or HMPREF1170_RS11460 or WP_005363018.1 or HMPREF1170_RS02770 or WP_005360082.1 or HMPREF1170_RS11340.
- 3-Oxohexanoyl-CoA + proton + Nicotinamide adenine dinucleotide - reduced <=> (S)-3-Hydroxyhexanoyl-CoA + Nicotinamide adenine dinucleotide in the cytosol. 3-hydroxyacyl-CoA dehydrogenase (3-oxohexanoyl-CoA) (EC 1.1.1.35), encoded by (unknown gene and (HMPREF1170_RS02770 or HMPREF1170_RS12120)) or (HMPREF1170_RS12120 or HMPREF1170_RS02770).
- 3-Oxooctanoyl-CoA + proton + Nicotinamide adenine dinucleotide - reduced <=> (S)-3-Hydroxyoctanoyl-CoA + Nicotinamide adenine dinucleotide in the cytosol. 3-hydroxyacyl-CoA dehydrogenase (3-oxooctanoyl-CoA) (EC 1.1.1.35), encoded by (unknown gene and (HMPREF1170_RS12120 or HMPREF1170_RS02770)) or (HMPREF1170_RS12120 or HMPREF1170_RS02770).
- (S)-3-Hydroxyoctanoyl-CoA <=> Water + trans-Oct-2-enoyl-CoA in the cytosol. 3-hydroxyacyl-CoA dehydratase (3-hydroxyoctanoyl-CoA) (EC 4.2.1.17), encoded by HMPREF1170_RS19665 or WP_005336930.1 or HMPREF1170_RS12120 or HMPREF1170_RS02770 or WP_005360082.1 or HMPREF1170_RS11340 or WP_005363018.1 or HMPREF1170_RS11460.
- proton + Nicotinamide adenine dinucleotide - reduced + trans-Oct-2-enoyl-CoA => Nicotinamide adenine dinucleotide + Octanoyl-CoA (n-C8:0CoA) in the cytosol. acyl-CoA dehydrogenase (octanoyl-CoA), reversed (EC 1.3.8.7, 1.3.8.8), encoded by HMPREF1170_RS16555 or HMPREF1170_RS16355.
- 3-Oxodecanoyl-CoA + proton + Nicotinamide adenine dinucleotide - reduced <=> (S)-3-Hydroxydecanoyl-CoA + Nicotinamide adenine dinucleotide in the cytosol. 3-hydroxyacyl-CoA dehydrogenase (3-oxodecanoyl-CoA) (EC 1.1.1.35), encoded by (unknown gene and (HMPREF1170_RS12120 or HMPREF1170_RS02770)) or (HMPREF1170_RS12120 or HMPREF1170_RS02770).
- (S)-3-Hydroxydecanoyl-CoA <=> trans-Dec-2-enoyl-CoA + Water in the cytosol. 3-hydroxyacyl-CoA dehydratase (3-hydroxydecanoyl-CoA) (EC 4.2.1.17), encoded by WP_005336930.1 or HMPREF1170_RS12120 or HMPREF1170_RS19665 or HMPREF1170_RS11460 or WP_005363018.1 or WP_005360082.1 or HMPREF1170_RS02770 or HMPREF1170_RS11340.
- trans-Dec-2-enoyl-CoA + proton + Nicotinamide adenine dinucleotide - reduced => Decanoyl-CoA (n-C10:0CoA) + Nicotinamide adenine dinucleotide in the cytosol. acyl-CoA dehydrogenase (decanoyl-CoA), reversed (EC 1.3.8.7, 1.3.8.8), encoded by HMPREF1170_RS16355 or HMPREF1170_RS16555.
- 3-Oxododecanoyl-CoA + proton + Nicotinamide adenine dinucleotide - reduced <=> (S)-3-Hydroxydodecanoyl-CoA + Nicotinamide adenine dinucleotide in the cytosol. 3-hydroxyacyl-CoA dehydrogenase (3-oxododecanoyl-CoA) (EC 1.1.1.35), encoded by (unknown gene and (HMPREF1170_RS02770 or HMPREF1170_RS12120)) or (HMPREF1170_RS02770 or HMPREF1170_RS12120).
- (S)-3-Hydroxydodecanoyl-CoA <=> trans-Dodec-2-enoyl-CoA + Water in the cytosol. 3-hydroxyacyl-CoA dehydratase (3-hydroxydodecanoyl-CoA) (EC 4.2.1.17), encoded by HMPREF1170_RS11460 or WP_005363018.1 or HMPREF1170_RS11340 or WP_005360082.1 or HMPREF1170_RS02770 or WP_005336930.1 or HMPREF1170_RS12120 or HMPREF1170_RS19665.
- trans-Dodec-2-enoyl-CoA + proton + Nicotinamide adenine dinucleotide - reduced => Dodecanoyl-CoA (n-C12:0CoA) + Nicotinamide adenine dinucleotide in the cytosol. acyl-CoA dehydrogenase (dodecanoyl-CoA), reversed (EC 1.3.8.7, 1.3.8.8), encoded by HMPREF1170_RS16355 or HMPREF1170_RS16555.
- 3-Oxotetradecanoyl-CoA + proton + Nicotinamide adenine dinucleotide - reduced <=> (S)-3-Hydroxytetradecanoyl-CoA + Nicotinamide adenine dinucleotide in the cytosol. 3-hydroxyacyl-CoA dehydrogenase (3-oxotetradecanoyl-CoA) (EC 1.1.1.35), encoded by (unknown gene and (HMPREF1170_RS12120 or HMPREF1170_RS02770)) or (HMPREF1170_RS02770 or HMPREF1170_RS12120).
- (S)-3-Hydroxytetradecanoyl-CoA <=> Water + trans-Tetradec-2-enoyl-CoA in the cytosol. 3-hydroxyacyl-CoA dehydratase (3-hydroxytetradecanoyl-CoA) (EC 4.2.1.17), encoded by HMPREF1170_RS11460 or HMPREF1170_RS02770 or WP_005360082.1 or HMPREF1170_RS11340 or WP_005363018.1 or HMPREF1170_RS12120 or WP_005336930.1 or HMPREF1170_RS19665.
- proton + Nicotinamide adenine dinucleotide - reduced + trans-Tetradec-2-enoyl-CoA => Nicotinamide adenine dinucleotide + Tetradecanoyl-CoA (n-C14:0CoA) in the cytosol. acyl-CoA dehydrogenase (tetradecanoyl-CoA), reversed (EC 1.3.8.7, 1.3.8.8), encoded by HMPREF1170_RS16355 or HMPREF1170_RS16555.
- 3-oxopalmitoyl-CoA(4-) + proton + Nicotinamide adenine dinucleotide - reduced <=> (S)-3-Hydroxyhexadecanoyl-CoA + Nicotinamide adenine dinucleotide in the cytosol. 3-hydroxyacyl-CoA dehydrogenase (3-oxohexadecanoyl-CoA) (EC 1.1.1.35), encoded by (unknown gene and (HMPREF1170_RS02770 or HMPREF1170_RS12120)) or (HMPREF1170_RS12120 or HMPREF1170_RS02770).
- (S)-3-Hydroxyhexadecanoyl-CoA <=> Water + trans-Hexadec-2-enoyl-CoA in the cytosol. 3-hydroxyacyl-CoA dehydratase (3-hydroxyhexadecanoyl-CoA) (EC 4.2.1.17), encoded by HMPREF1170_RS11460 or WP_005363018.1 or HMPREF1170_RS02770 or WP_005360082.1 or HMPREF1170_RS11340 or WP_005336930.1 or HMPREF1170_RS12120 or HMPREF1170_RS19665.
- proton + trans-Hexadec-2-enoyl-CoA + Nicotinamide adenine dinucleotide - reduced => Nicotinamide adenine dinucleotide + Palmitoyl-CoA (n-C16:0CoA) in the cytosol. acyl-CoA dehydrogenase (hexadecanoyl-CoA), irreversible (EC 1.3.8.7, 1.3.8.8), encoded by HMPREF1170_RS16555 or HMPREF1170_RS16355.
- (3S)-3-Hydroxyadipyl-CoA + Nicotinamide adenine dinucleotide => proton + Nicotinamide adenine dinucleotide - reduced + 3-Oxoadipyl-CoA in the cytosol. 3-hydroxyadipyl-CoA dehydrogenase (NADH) (EC 1.1.1.35), encoded by ((HMPREF1170_RS12120 or HMPREF1170_RS02770) and unknown gene) or (HMPREF1170_RS12120 or HMPREF1170_RS02770).
- docosanoylcoa + Water <=> Coenzyme A + Behenic acid + proton in the cytosol. Palmitoyl Coenzyme A Hydrolase, encoded by WP_005357443.1 or HMPREF1170_RS03125.
- Water + tetracosanoyl-CoA (n-C24:0CoA) <=> Coenzyme A + proton + lignocerate in the cytosol. Palmitoyl Coenzyme A Hydrolase (EC 3.1.2.2), encoded by HMPREF1170_RS03125 or WP_005357443.1.
- Water + nervonyl coenzyme A <=> Coenzyme A + proton + nervonate in the cytosol. RE3237, encoded by HMPREF1170_RS03125 or WP_005357443.1.
- 11-cis-eicosenoyl-CoA + Water <=> Eicosenoic acid + Coenzyme A + proton in the cytosol. RE3238, encoded by WP_005357443.1 or HMPREF1170_RS03125.
- cis-13-docosenoyl-CoA + Water <=> Coenzyme A + docosenoic acid (C22:1) + proton in the cytosol. RE3239, encoded by WP_005357443.1 or HMPREF1170_RS03125.
- 10-methyl-3-hydroxy-dodecanoyl-ACP => 10-methyl-trans-dodec-2-enoyl-ACP + Water in the cytosol. 10-methyl-3-hydroxy-dodecanoyl-ACP hydro-lyase (EC 4.2.1.59), no gene assigned.
- 10-methyl-trans-dodec-2-enoyl-ACP + proton + Nicotinamide adenine dinucleotide - reduced => 10-methyl-dodecanoyl-ACP + Nicotinamide adenine dinucleotide in the cytosol. 10-methyl-trans-dodec-2-enoyl-ACPNAD+ oxidoreductase (A-specific) (EC 1.3.1.9), no gene assigned.
- 10-methyl-dodecanoyl-ACP + proton + Malonyl-[acyl-carrier protein] => 12-methyl-3-oxo-tetra-decanoyl-ACP + acyl carrier protein + Carbon dioxide in the cytosol. 10-methyl-dodecanoyl-ACPmalonyl-[acyl-carrier-protein] C-acyltransferase (decarboxylating) (EC 2.3.1.41), encoded by (HMPREF1170_RS12300 or HMPREF1170_RS07980 or HMPREF1170_RS06655) and HMPREF1170_RS12320.
- 12-methyl-3-oxo-tetra-decanoyl-ACP + proton + Nicotinamide adenine dinucleotide phosphate - reduced <=> 12-methyl-3-hydroxy-tetra-decanoyl-ACP + Nicotinamide adenine dinucleotide phosphate in the cytosol. 12-methyl-3-oxo-tetra-decanoyl-ACPNADP+ oxidoreductase (EC 1.1.1.100), encoded by HMPREF1170_RS09230 or HMPREF1170_RS12435 or HMPREF1170_RS12310 or HMPREF1170_RS05385.
- 12-methyl-3-hydroxy-tetra-decanoyl-ACP => 12-methyl-trans-tetra-dec-2-enoyl-ACP + Water in the cytosol. 12-methyl-3-hydroxy-tetra-decanoyl-ACP hydro-lyase (EC 4.2.1.59), no gene assigned.
- 12-methyl-trans-tetra-dec-2-enoyl-ACP + proton + Nicotinamide adenine dinucleotide - reduced => 12-methyl-tetra-decanoyl-ACP + Nicotinamide adenine dinucleotide in the cytosol. 12-methyl-trans-tetra-dec-2-enoyl-ACPNAD+ oxidoreductase (A-specific) (EC 1.3.1.9), no gene assigned.
- 12-methyl-tetra-decanoyl-ACP + proton + Malonyl-[acyl-carrier protein] => 14-methyl-3-oxo-hexa-decanoyl-ACP + acyl carrier protein + Carbon dioxide in the cytosol. 12-methyl-tetra-decanoyl-ACPmalonyl-[acyl-carrier-protein] C-acyltransferase (decarboxylating) (EC 2.3.1.41), encoded by (HMPREF1170_RS06655 or HMPREF1170_RS07980 or HMPREF1170_RS12300) and HMPREF1170_RS12320.
- 14-methyl-3-oxo-hexa-decanoyl-ACP + proton + Nicotinamide adenine dinucleotide phosphate - reduced <=> 14-methyl-3-hydroxy-hexa-decanoyl-ACP + Nicotinamide adenine dinucleotide phosphate in the cytosol. 14-methyl-3-oxo-hexa-decanoyl-ACPNADP+ oxidoreductase (EC 1.1.1.100), encoded by HMPREF1170_RS05385 or HMPREF1170_RS12310 or HMPREF1170_RS12435 or HMPREF1170_RS09230.
- 14-methyl-3-hydroxy-hexa-decanoyl-ACP => 14-methyl-trans-hexa-dec-2-enoyl-ACP + Water in the cytosol. 14-methyl-3-hydroxy-hexa-decanoyl-ACP hydro-lyase (EC 4.2.1.59), no gene assigned.
- 14-methyl-trans-hexa-dec-2-enoyl-ACP + proton + Nicotinamide adenine dinucleotide - reduced => 14-methyl-hexa-decanoyl-ACP + Nicotinamide adenine dinucleotide in the cytosol. 14-methyl-trans-hexa-dec-2-enoyl-ACPNAD+ oxidoreductase (A-specific) (EC 1.3.1.9), no gene assigned.
- acyl carrier protein + Carbon dioxide + Water + Myristoyl-ACP (n-C14:0ACP) + 2 Nicotinamide adenine dinucleotide phosphate => Dodecanoyl-ACP (n-C12:0ACP) + 3 proton + Malonyl-[acyl-carrier protein] + 2 Nicotinamide adenine dinucleotide phosphate - reduced in the cytosol. Fatty-acyl-ACP synthase (n-C14:0ACP), reversed, no gene assigned.
- Dodecanoyl-ACP (n-C12:0ACP) + proton + Malonyl-[acyl-carrier protein] => 3-Oxotetradecanoyl-[acyl-carrier protein] + acyl carrier protein + Carbon dioxide in the cytosol. 3-oxoacyl-[acyl-carrier-protein] synthase (n-C14:0) (EC 2.3.1.41), encoded by ((HMPREF1170_RS12300 or HMPREF1170_RS06655 or HMPREF1170_RS07980) and HMPREF1170_RS12320) or HMPREF1170_RS13695 or WP_005362994.1.
- 3-Oxotetradecanoyl-[acyl-carrier protein] + proton + Nicotinamide adenine dinucleotide phosphate - reduced <=> (R)-3-Hydroxytetradecanoyl-[acyl-carrier protein] + Nicotinamide adenine dinucleotide phosphate in the cytosol. 3-oxoacyl-[acyl-carrier-protein] reductase (n-C14:0) (EC 1.1.1.100), encoded by HMPREF1170_RS05385 or HMPREF1170_RS12310 or HMPREF1170_RS12435 or HMPREF1170_RS09230.
- proton + Malonyl-[acyl-carrier protein] + Octanoyl-ACP (n-C8:0ACP) => 3-Oxodecanoyl-[acyl-carrier protein] + acyl carrier protein + Carbon dioxide in the cytosol. 3-oxoacyl-[acyl-carrier-protein] synthase (n-C10:0) (EC 2.3.1.41), encoded by ((HMPREF1170_RS12300 or HMPREF1170_RS06655 or HMPREF1170_RS07980) and HMPREF1170_RS12320) or HMPREF1170_RS13695 or WP_005362994.1.
- 3-Oxodecanoyl-[acyl-carrier protein] + proton + Nicotinamide adenine dinucleotide phosphate - reduced <=> (R)-3-Hydroxydecanoyl-[acyl-carrier protein] + Nicotinamide adenine dinucleotide phosphate in the cytosol. 3-oxoacyl-[acyl-carrier-protein] reductase (n-C10:0) (EC 1.1.1.100), encoded by HMPREF1170_RS12435 or HMPREF1170_RS09230 or HMPREF1170_RS05385 or HMPREF1170_RS12310.
- 10-methyl-undecanoyl-ACP + proton + Malonyl-[acyl-carrier protein] => 12-methyl-3-oxo-tridecanoyl-ACP + acyl carrier protein + Carbon dioxide in the cytosol. 10-methyl-undecanoyl-ACPmalonyl-[acyl-carrier-protein] C-acyltransferase (decarboxylating) (EC 2.3.1.41), encoded by (HMPREF1170_RS12300 or HMPREF1170_RS06655 or HMPREF1170_RS07980) and HMPREF1170_RS12320.
- 12-methyl-3-oxo-tridecanoyl-ACP + proton + Nicotinamide adenine dinucleotide phosphate - reduced <=> 12-methyl-3-hydroxy-tridecanoyl-ACP + Nicotinamide adenine dinucleotide phosphate in the cytosol. 12-methyl-3-oxo-tridecanoyl-ACPNADP+ oxidoreductase (EC 1.1.1.100), encoded by HMPREF1170_RS05385 or HMPREF1170_RS12310 or HMPREF1170_RS12435 or HMPREF1170_RS09230.
- 11-methyl-dodecanoyl-ACP + proton + Malonyl-[acyl-carrier protein] => 13-methyl-3-oxo-tetra-decanoyl-ACP + acyl carrier protein + Carbon dioxide in the cytosol. 11-methyl-dodecanoyl-ACPmalonyl-[acyl-carrier-protein] C-acyltransferase (decarboxylating) (EC 2.3.1.41), encoded by HMPREF1170_RS12320 and (HMPREF1170_RS12300 or HMPREF1170_RS06655 or HMPREF1170_RS07980).
- 13-methyl-3-oxo-tetra-decanoyl-ACP + proton + Nicotinamide adenine dinucleotide phosphate - reduced <=> 13-methyl-3-hydroxy-tetra-decanoyl-ACP + Nicotinamide adenine dinucleotide phosphate in the cytosol. 13-methyl-3-oxo-tetra-decanoyl-ACPNADP+ oxidoreductase (EC 1.1.1.100), encoded by HMPREF1170_RS09230 or HMPREF1170_RS12435 or HMPREF1170_RS05385 or HMPREF1170_RS12310.
- 13-methyl-3-hydroxy-tetra-decanoyl-ACP => 13-methyl-trans-tetra-dec-2-enoyl-ACP + Water in the cytosol. 13-methyl-3-hydroxy-tetra-decanoyl-ACP hydro-lyase (EC 4.2.1.59), no gene assigned.
- 13-methyl-trans-tetra-dec-2-enoyl-ACP + proton + Nicotinamide adenine dinucleotide - reduced => 13-methyl-tetra-decanoyl-ACP + Nicotinamide adenine dinucleotide in the cytosol. 13-methyl-trans-tetra-dec-2-enoyl-ACPNAD+ oxidoreductase (A-specific) (EC 1.3.1.9), no gene assigned.
- 13-methyl-tetra-decanoyl-ACP + proton + Malonyl-[acyl-carrier protein] => 15-methyl-3-oxo-hexa-decanoyl-ACP + acyl carrier protein + Carbon dioxide in the cytosol. 13-methyl-tetra-decanoyl-ACPmalonyl-[acyl-carrier-protein] C-acyltransferase (decarboxylating) (EC 2.3.1.41), encoded by (HMPREF1170_RS07980 or HMPREF1170_RS06655 or HMPREF1170_RS12300) and HMPREF1170_RS12320.
- 15-methyl-3-oxo-hexa-decanoyl-ACP + proton + Nicotinamide adenine dinucleotide phosphate - reduced <=> 15-methyl-3-hydroxy-hexa-decanoyl-ACP + Nicotinamide adenine dinucleotide phosphate in the cytosol. 15-methyl-3-oxo-hexa-decanoyl-ACPNADP+ oxidoreductase (EC 1.1.1.100), encoded by HMPREF1170_RS12310 or HMPREF1170_RS05385 or HMPREF1170_RS12435 or HMPREF1170_RS09230.
- 15-methyl-3-hydroxy-hexa-decanoyl-ACP => 15-methyl-trans-hexa-dec-2-enoyl-ACP + Water in the cytosol. 15-methyl-3-hydroxy-hexa-decanoyl-ACP hydro-lyase (EC 4.2.1.59), no gene assigned.
- 15-methyl-trans-hexa-dec-2-enoyl-ACP + proton + Nicotinamide adenine dinucleotide phosphate - reduced => 15-methyl-hexa-decanoyl-ACP + Nicotinamide adenine dinucleotide phosphate in the cytosol. 15mtpalm2eACP[c][e]:nad[c]P+ oxidoreductase (A-specific) (EC 1.3.1.10), no gene assigned.
- Decanoyl-ACP (n-C10:0ACP) + proton + Malonyl-[acyl-carrier protein] => 3-Oxododecanoyl-[acyl-carrier protein] + acyl carrier protein + Carbon dioxide in the cytosol. 3-oxoacyl-[acyl-carrier-protein] synthase (n-C12:0) (EC 2.3.1.41), encoded by (HMPREF1170_RS12320 and (HMPREF1170_RS07980 or HMPREF1170_RS06655 or HMPREF1170_RS12300)) or HMPREF1170_RS13695 or WP_005362994.1.
- 3-Oxododecanoyl-[acyl-carrier protein] + proton + Nicotinamide adenine dinucleotide phosphate - reduced <=> (R)-3-Hydroxydodecanoyl-[acyl-carrier protein] + Nicotinamide adenine dinucleotide phosphate in the cytosol. 3-oxoacyl-[acyl-carrier-protein] reductase (n-C12:0) (EC 1.1.1.100), encoded by HMPREF1170_RS12310 or HMPREF1170_RS05385 or HMPREF1170_RS12435 or HMPREF1170_RS09230.
- 12-methyl-tridecanoyl-ACP + proton + Malonyl-[acyl-carrier protein] => 14-methyl-3-oxo-pentadecanoyl-ACP + acyl carrier protein + Carbon dioxide in the cytosol. 12-methyl-tridecanoyl-ACPmalonyl-[acyl-carrier-protein] C-acyltransferase (decarboxylating) (EC 2.3.1.41), encoded by (HMPREF1170_RS12300 or HMPREF1170_RS07980 or HMPREF1170_RS06655) and HMPREF1170_RS12320.
- 14-methyl-3-oxo-pentadecanoyl-ACP + proton + Nicotinamide adenine dinucleotide phosphate - reduced <=> 14-methyl-3-hydroxy-pentadecanoyl-ACP + Nicotinamide adenine dinucleotide phosphate in the cytosol. 14-methyl-3-oxo-pentadecanoyl-ACPNADP+ oxidoreductase (EC 1.1.1.100), encoded by HMPREF1170_RS09230 or HMPREF1170_RS12435 or HMPREF1170_RS05385 or HMPREF1170_RS12310.
- proton + Malonyl-[acyl-carrier protein] + Myristoyl-ACP (n-C14:0ACP) => 3-Oxohexadecanoyl-[acyl-carrier protein] + acyl carrier protein + Carbon dioxide in the cytosol. 3-oxoacyl-[acyl-carrier-protein] synthase (n-C16:0) (EC 2.3.1.41), encoded by ((HMPREF1170_RS06655 or HMPREF1170_RS07980 or HMPREF1170_RS12300) and HMPREF1170_RS12320) or HMPREF1170_RS13695 or WP_005362994.1.
- 3-Oxohexadecanoyl-[acyl-carrier protein] + proton + Nicotinamide adenine dinucleotide phosphate - reduced <=> R-3-hydroxypalmitoyl-[acyl-carrier protein] + Nicotinamide adenine dinucleotide phosphate in the cytosol. 3-oxoacyl-[acyl-carrier-protein] reductase (n-C16:0) (EC 1.1.1.100), encoded by HMPREF1170_RS05385 or HMPREF1170_RS12310 or HMPREF1170_RS09230 or HMPREF1170_RS12435.
- proton + Malonyl-[acyl-carrier protein] + Palmitoyl-ACP (n-C16:0ACP) => 3-Oxooctadecanoyl-[acyl-carrier protein] + acyl carrier protein + Carbon dioxide in the cytosol. 3-oxoacyl-[acyl-carrier-protein] synthase (n-C18:0) (EC 2.3.1.41), encoded by HMPREF1170_RS12320 and (HMPREF1170_RS06655 or HMPREF1170_RS07980 or HMPREF1170_RS12300).
- 3-Oxooctadecanoyl-[acyl-carrier protein] + proton + Nicotinamide adenine dinucleotide phosphate - reduced <=> (R)-3-Hydroxyoctadecanoyl-[acyl-carrier protein] + Nicotinamide adenine dinucleotide phosphate in the cytosol. 3-oxoacyl-[acyl-carrier-protein] reductase (n-C18:0) (EC 1.1.1.100), encoded by HMPREF1170_RS12435 or HMPREF1170_RS09230 or HMPREF1170_RS05385 or HMPREF1170_RS12310.
- 2-methylpropionyl-ACP,isobutyryl-ACP + proton + Malonyl-[acyl-carrier protein] => 4-methyl-3-oxo-pentanoyl-ACP + acyl carrier protein + Carbon dioxide in the cytosol. 2-methylpropionyl-ACPmalonyl-[acyl-carrier-protein] C-acyltransferase (decarboxylating) (EC 2.3.1.41), encoded by (HMPREF1170_RS07980 or HMPREF1170_RS06655 or HMPREF1170_RS12300) and HMPREF1170_RS12320.
- 4-methyl-3-oxo-pentanoyl-ACP + proton + Nicotinamide adenine dinucleotide phosphate - reduced <=> 4-methyl-3-hydroxy-pentanoyl-ACP + Nicotinamide adenine dinucleotide phosphate in the cytosol. 4-methyl-3-oxo-pentanoyl-ACPNADP+ oxidoreductase (EC 1.1.1.100), encoded by HMPREF1170_RS09230 or HMPREF1170_RS12435 or HMPREF1170_RS12310 or HMPREF1170_RS05385.
- 3-methylbutanoyl-ACP,isovaleryl-ACP + proton + Malonyl-[acyl-carrier protein] => 5-methyl-3-oxo-hexanoyl-ACP + acyl carrier protein + Carbon dioxide in the cytosol. 3-methylbutanoyl-ACPmalonyl-[acyl-carrier-protein] C-acyltransferase (decarboxylating) (EC 2.3.1.41), encoded by HMPREF1170_RS12320 and (HMPREF1170_RS12300 or HMPREF1170_RS07980 or HMPREF1170_RS06655).
- 5-methyl-3-oxo-hexanoyl-ACP + proton + Nicotinamide adenine dinucleotide phosphate - reduced <=> 5-methyl-3-hydroxy-hexanoyl-ACP + Nicotinamide adenine dinucleotide phosphate in the cytosol. 5-methyl-3-oxo-hexanoyl-ACPNADP+ oxidoreductase (EC 1.1.1.100), encoded by HMPREF1170_RS05385 or HMPREF1170_RS12310 or HMPREF1170_RS12435 or HMPREF1170_RS09230.
- 5-methyl-3-hydroxy-hexanoyl-ACP => 5-methyl-trans-hex-2-enoyl-ACP + Water in the cytosol. 5-methyl-3-hydroxy-hexanoyl-ACP hydro-lyase (EC 4.2.1.59), no gene assigned.
- 5-methyl-trans-hex-2-enoyl-ACP + proton + Nicotinamide adenine dinucleotide phosphate - reduced => 5-methyl-hexanoyl-ACP + Nicotinamide adenine dinucleotide phosphate in the cytosol. 5mthex2eACP[c][e]:nad[c]P+ oxidoreductase (A-specific) (EC 1.3.1.10), no gene assigned.
- 5-methyl-hexanoyl-ACP + proton + Malonyl-[acyl-carrier protein] => 7-methyl-3-oxo-octanoyl-ACP + acyl carrier protein + Carbon dioxide in the cytosol. 5-methyl-hexanoyl-ACPmalonyl-[acyl-carrier-protein] C-acyltransferase (decarboxylating) (EC 2.3.1.41), encoded by HMPREF1170_RS12320 and (HMPREF1170_RS06655 or HMPREF1170_RS07980 or HMPREF1170_RS12300).
- 7-methyl-3-oxo-octanoyl-ACP + proton + Nicotinamide adenine dinucleotide phosphate - reduced <=> 7-methyl-3-hydroxy-octanoyl-ACP + Nicotinamide adenine dinucleotide phosphate in the cytosol. 7-methyl-3-oxo-octanoyl-ACPNADP+ oxidoreductase (EC 1.1.1.100), encoded by HMPREF1170_RS12310 or HMPREF1170_RS05385 or HMPREF1170_RS09230 or HMPREF1170_RS12435.
- 7-methyl-3-hydroxy-octanoyl-ACP => 7-methyl-trans-oct-2-enoyl-ACP + Water in the cytosol. 7-methyl-3-hydroxy-octanoyl-ACP hydro-lyase (EC 4.2.1.59), no gene assigned.
- 7-methyl-trans-oct-2-enoyl-ACP + proton + Nicotinamide adenine dinucleotide phosphate - reduced => 7-methyl-octanoyl-ACP + Nicotinamide adenine dinucleotide phosphate in the cytosol. 7mtoct2eACP[c][e]:nad[c]P+ oxidoreductase (A-specific) (EC 1.3.1.10), no gene assigned.
- 7-methyl-octanoyl-ACP + proton + Malonyl-[acyl-carrier protein] => 9-methyl-3-oxo-decanoyl-ACP + acyl carrier protein + Carbon dioxide in the cytosol. 7-methyl-octanoyl-ACPmalonyl-[acyl-carrier-protein] C-acyltransferase (decarboxylating) (EC 2.3.1.41), encoded by (HMPREF1170_RS12300 or HMPREF1170_RS06655 or HMPREF1170_RS07980) and HMPREF1170_RS12320.
- 9-methyl-3-oxo-decanoyl-ACP + proton + Nicotinamide adenine dinucleotide phosphate - reduced <=> 9-methyl-3-hydroxy-decanoyl-ACP + Nicotinamide adenine dinucleotide phosphate in the cytosol. 9-methyl-3-oxo-decanoyl-ACPNADP+ oxidoreductase (EC 1.1.1.100), encoded by HMPREF1170_RS12435 or HMPREF1170_RS09230 or HMPREF1170_RS12310 or HMPREF1170_RS05385.
- 9-methyl-3-hydroxy-decanoyl-ACP => 9-methyl-trans-dec-2-enoyl-ACP + Water in the cytosol. 9-methyl-3-hydroxy-decanoyl-ACP hydro-lyase (EC 4.2.1.59), no gene assigned.
- 9-methyl-trans-dec-2-enoyl-ACP + proton + Nicotinamide adenine dinucleotide - reduced => 9-methyl-decanoyl-ACP + Nicotinamide adenine dinucleotide in the cytosol. 9-methyl-trans-dec-2-enoyl-ACPNAD+ oxidoreductase (A-specific) (EC 1.3.1.9), no gene assigned.
- 9-methyl-decanoyl-ACP + proton + Malonyl-[acyl-carrier protein] => 11-methyl-3-oxo-dodecanoyl-ACP + acyl carrier protein + Carbon dioxide in the cytosol. 9-methyl-decanoyl-ACPmalonyl-[acyl-carrier-protein] C-acyltransferase (decarboxylating) (EC 2.3.1.41), encoded by HMPREF1170_RS12320 and (HMPREF1170_RS12300 or HMPREF1170_RS06655 or HMPREF1170_RS07980).
- 11-methyl-3-oxo-dodecanoyl-ACP + proton + Nicotinamide adenine dinucleotide phosphate - reduced <=> 11-methyl-3-hydroxy-dodecanoyl-ACP + Nicotinamide adenine dinucleotide phosphate in the cytosol. 11-methyl-3-oxo-dodecanoyl-ACPNADP+ oxidoreductase (EC 1.1.1.100), encoded by HMPREF1170_RS09230 or HMPREF1170_RS12435 or HMPREF1170_RS05385 or HMPREF1170_RS12310.
- 11-methyl-3-hydroxy-dodecanoyl-ACP => 11-methyl-trans-dodec-2-enoyl-ACP + Water in the cytosol. 11-methyl-3-hydroxy-dodecanoyl-ACP hydro-lyase (EC 4.2.1.59), no gene assigned.
- 11-methyl-trans-dodec-2-enoyl-ACP + proton + Nicotinamide adenine dinucleotide - reduced => 11-methyl-dodecanoyl-ACP + Nicotinamide adenine dinucleotide in the cytosol. 11-methyl-trans-dodec-2-enoyl-ACPNAD+ oxidoreductase (A-specific) (EC 1.3.1.9), no gene assigned.
- 2-methylbutanoyl-ACP,2-methylbutyryl-ACP + proton + Malonyl-[acyl-carrier protein] => 4-methyl-3-oxo-hexanoyl-ACP + acyl carrier protein + Carbon dioxide in the cytosol. 4-methyl-3-oxo-hexanoyl-ACPmalonyl-[acyl-carrier-protein] C-acyltransferase (decarboxylating) (EC 2.3.1.41), encoded by (HMPREF1170_RS12300 or HMPREF1170_RS06655 or HMPREF1170_RS07980) and HMPREF1170_RS12320.
- 4-methyl-3-oxo-hexanoyl-ACP + proton + Nicotinamide adenine dinucleotide phosphate - reduced <=> 4-methyl-3-hydroxy-hexanoyl-ACP + Nicotinamide adenine dinucleotide phosphate in the cytosol. 4-methyl-3-oxo-hexanoyl-ACPNADP+ oxidoreductase (EC 1.1.1.100), encoded by HMPREF1170_RS05385 or HMPREF1170_RS12310 or HMPREF1170_RS12435 or HMPREF1170_RS09230.
- 4-methyl-3-hydroxy-hexanoyl-ACP => 4-methyl-trans-hex-2-enoyl-ACP + Water in the cytosol. 4-methyl-3-hydroxy-hexanoyl-ACP hydro-lyase (EC 4.2.1.59), no gene assigned.
- 4-methyl-trans-hex-2-enoyl-ACP + proton + Nicotinamide adenine dinucleotide phosphate - reduced => 4-methyl-hexanoyl-ACP + Nicotinamide adenine dinucleotide phosphate in the cytosol. 4mthex2eACP[c][e]:nad[c]P+ oxidoreductase (A-specific) (EC 1.3.1.10), no gene assigned.
- 4-methyl-hexanoyl-ACP + proton + Malonyl-[acyl-carrier protein] => 6-methyl-3-oxo-octanoyl-ACP + acyl carrier protein + Carbon dioxide in the cytosol. 4-methyl-hexanoyl-ACPmalonyl-[acyl-carrier-protein] C-acyltransferase (decarboxylating) (EC 2.3.1.41), encoded by (HMPREF1170_RS12300 or HMPREF1170_RS07980 or HMPREF1170_RS06655) and HMPREF1170_RS12320.
- 6-methyl-3-oxo-octanoyl-ACP + proton + Nicotinamide adenine dinucleotide phosphate - reduced <=> 6-methyl-3-hydroxy-octanoyl-ACP + Nicotinamide adenine dinucleotide phosphate in the cytosol. 6-methyl-3-oxo-octanoyl-ACPNADP+ oxidoreductase (EC 1.1.1.100), encoded by HMPREF1170_RS12435 or HMPREF1170_RS09230 or HMPREF1170_RS12310 or HMPREF1170_RS05385.
- 6-methyl-3-hydroxy-octanoyl-ACP => 6-methyl-trans-oct-2-enoyl-ACP + Water in the cytosol. 6-methyl-3-hydroxy-octanoyl-ACP hydro-lyase (EC 4.2.1.59), no gene assigned.
- 6-methyl-trans-oct-2-enoyl-ACP + proton + Nicotinamide adenine dinucleotide - reduced => 6-methyl-octanoyl-ACP + Nicotinamide adenine dinucleotide in the cytosol. 6-methyl-trans-oct-2-enoyl-ACPNAD+ oxidoreductase (A-specific) (EC 1.3.1.9), no gene assigned.
- 6-methyl-octanoyl-ACP + proton + Malonyl-[acyl-carrier protein] => 8-methyl-3-oxo-decanoyl-ACP + acyl carrier protein + Carbon dioxide in the cytosol. 6-methyl-octanoyl-ACPmalonyl-[acyl-carrier-protein] C-acyltransferase (decarboxylating) (EC 2.3.1.41), encoded by HMPREF1170_RS12320 and (HMPREF1170_RS12300 or HMPREF1170_RS07980 or HMPREF1170_RS06655).
- 8-methyl-3-oxo-decanoyl-ACP + proton + Nicotinamide adenine dinucleotide phosphate - reduced <=> 8-methyl-3-hydroxy-decanoyl-ACP + Nicotinamide adenine dinucleotide phosphate in the cytosol. 8-methyl-3-oxo-decanoyl-ACPNADP+ oxidoreductase (EC 1.1.1.100), encoded by HMPREF1170_RS12435 or HMPREF1170_RS09230 or HMPREF1170_RS05385 or HMPREF1170_RS12310.
- 8-methyl-3-hydroxy-decanoyl-ACP => 8-methyl-trans-dec-2-enoyl-ACP + Water in the cytosol. 8-methyl-3-hydroxy-decanoyl-ACP hydro-lyase (EC 4.2.1.59), no gene assigned.
- 8-methyl-trans-dec-2-enoyl-ACP + proton + Nicotinamide adenine dinucleotide - reduced => 8-methyl-decanoyl-ACP + Nicotinamide adenine dinucleotide in the cytosol. 8-methyl-trans-dec-2-enoyl-ACPNAD+ oxidoreductase (A-specific) (EC 1.3.1.9), no gene assigned.
- 8-methyl-decanoyl-ACP + proton + Malonyl-[acyl-carrier protein] => 10-methyl-3-oxo-dodecanoyl-ACP + acyl carrier protein + Carbon dioxide in the cytosol. 8-methyl-decanoyl-ACPmalonyl-[acyl-carrier-protein] C-acyltransferase (decarboxylating) (EC 2.3.1.41), encoded by (HMPREF1170_RS06655 or HMPREF1170_RS07980 or HMPREF1170_RS12300) and HMPREF1170_RS12320.
- 10-methyl-3-oxo-dodecanoyl-ACP + proton + Nicotinamide adenine dinucleotide phosphate - reduced <=> 10-methyl-3-hydroxy-dodecanoyl-ACP + Nicotinamide adenine dinucleotide phosphate in the cytosol. 10-methyl-3-oxo-dodecanoyl-ACPNADP+ oxidoreductase (EC 1.1.1.100), encoded by HMPREF1170_RS12310 or HMPREF1170_RS05385 or HMPREF1170_RS09230 or HMPREF1170_RS12435.
- 4-methyl-pentanoyl-ACP + proton + Malonyl-[acyl-carrier protein] => 6-methyl-3-oxo-heptanoyl-ACP + acyl carrier protein + Carbon dioxide in the cytosol. 4-methyl-pentanoyl-ACPmalonyl-[acyl-carrier-protein] C-acyltransferase (decarboxylating) (EC 2.3.1.41), encoded by (HMPREF1170_RS12300 or HMPREF1170_RS06655 or HMPREF1170_RS07980) and HMPREF1170_RS12320.
- 6-methyl-3-oxo-heptanoyl-ACP + proton + Nicotinamide adenine dinucleotide phosphate - reduced <=> 6-methyl-3-hydroxy-heptanoyl-ACP + Nicotinamide adenine dinucleotide phosphate in the cytosol. 6-methyl-3-oxo-heptanoyl-ACPNADP+ oxidoreductase (EC 1.1.1.100), encoded by HMPREF1170_RS05385 or HMPREF1170_RS12310 or HMPREF1170_RS09230 or HMPREF1170_RS12435.
- Butyryl-ACP (n-C4:0ACP) + proton + Malonyl-[acyl-carrier protein] => 3-Oxohexanoyl-[acyl-carrier protein] + acyl carrier protein + Carbon dioxide in the cytosol. 3-oxoacyl-[acyl-carrier-protein] synthase (n-C6:0) (EC 2.3.1.41), encoded by ((HMPREF1170_RS12300 or HMPREF1170_RS07980 or HMPREF1170_RS06655) and HMPREF1170_RS12320) or HMPREF1170_RS13695 or WP_005362994.1.
- 3-Oxohexanoyl-[acyl-carrier protein] + proton + Nicotinamide adenine dinucleotide phosphate - reduced <=> (R)-3-Hydroxyhexanoyl-[acyl-carrier protein] + Nicotinamide adenine dinucleotide phosphate in the cytosol. 3-oxoacyl-[acyl-carrier-protein] reductase (n-C6:0) (EC 1.1.1.100), encoded by HMPREF1170_RS12310 or HMPREF1170_RS05385 or HMPREF1170_RS12435 or HMPREF1170_RS09230.
- 6-methyl-heptanoyl-ACP + proton + Malonyl-[acyl-carrier protein] => 8-methyl-3-oxo-nonanoyl-ACP + acyl carrier protein + Carbon dioxide in the cytosol. 6-methyl-heptanoyl-ACPmalonyl-[acyl-carrier-protein] C-acyltransferase (decarboxylating) (EC 2.3.1.41), encoded by (HMPREF1170_RS07980 or HMPREF1170_RS06655 or HMPREF1170_RS12300) and HMPREF1170_RS12320.
- 8-methyl-3-oxo-nonanoyl-ACP + proton + Nicotinamide adenine dinucleotide phosphate - reduced <=> 8-methyl-3-hydroxy-nonanoyl-ACP + Nicotinamide adenine dinucleotide phosphate in the cytosol. 8-methyl-3-oxo-nonanoyl-ACPNADP+ oxidoreductase (EC 1.1.1.100), encoded by HMPREF1170_RS12435 or HMPREF1170_RS09230 or HMPREF1170_RS05385 or HMPREF1170_RS12310.
- proton + Hexanoyl-ACP (n-C6:0ACP) + Malonyl-[acyl-carrier protein] => 3-Oxooctanoyl-[acyl-carrier protein] + acyl carrier protein + Carbon dioxide in the cytosol. 3-oxoacyl-[acyl-carrier-protein] synthase (n-C8:0) (EC 2.3.1.41), encoded by (HMPREF1170_RS12320 and (HMPREF1170_RS06655 or HMPREF1170_RS07980 or HMPREF1170_RS12300)) or HMPREF1170_RS13695 or WP_005362994.1.
- 3-Oxooctanoyl-[acyl-carrier protein] + proton + Nicotinamide adenine dinucleotide phosphate - reduced <=> (R)-3-Hydroxyoctanoyl-[acyl-carrier protein] + Nicotinamide adenine dinucleotide phosphate in the cytosol. 3-oxoacyl-[acyl-carrier-protein] reductase (n-C8:0) (EC 1.1.1.100), encoded by HMPREF1170_RS09230 or HMPREF1170_RS12435 or HMPREF1170_RS05385 or HMPREF1170_RS12310.
- 8-methyl-nonanoyl-ACP + proton + Malonyl-[acyl-carrier protein] => 10-methyl-3-oxo-undecanoyl-ACP + acyl carrier protein + Carbon dioxide in the cytosol. 8-methyl-nonanoyl-ACPmalonyl-[acyl-carrier-protein] C-acyltransferase (decarboxylating) (EC 2.3.1.41), encoded by HMPREF1170_RS12320 and (HMPREF1170_RS12300 or HMPREF1170_RS06655 or HMPREF1170_RS07980).
- 10-methyl-3-oxo-undecanoyl-ACP + proton + Nicotinamide adenine dinucleotide phosphate - reduced <=> 10-methyl-3-hydroxy-undecanoyl-ACP + Nicotinamide adenine dinucleotide phosphate in the cytosol. 10-methyl-3-oxo-undecanoyl-ACPNADP+ oxidoreductase (EC 1.1.1.100), encoded by HMPREF1170_RS05385 or HMPREF1170_RS12310 or HMPREF1170_RS12435 or HMPREF1170_RS09230.
- Acetyl-ACP + proton + Malonyl-[acyl-carrier protein] => acyl carrier protein + Acetoacetyl-ACP + Carbon dioxide in the cytosol. beta-ketoacyl-ACP synthase (EC 2.3.1.41), encoded by (HMPREF1170_RS12320 and (HMPREF1170_RS12300 or HMPREF1170_RS07980 or HMPREF1170_RS06655)) or HMPREF1170_RS13695 or WP_005362994.1.
- Acetoacetyl-ACP + proton + Nicotinamide adenine dinucleotide phosphate - reduced <=> (3R)-3-Hydroxyacyl-[acyl-carrier protein] + Nicotinamide adenine dinucleotide phosphate in the cytosol. 3-oxoacyl-[acyl-carrier-protein] reductase (n-C4:0) (EC 1.1.1.100), encoded by HMPREF1170_RS09230 or HMPREF1170_RS12435 or HMPREF1170_RS12310 or HMPREF1170_RS05385.

Genes: HMPREF1170_RS12435, HMPREF1170_RS09230, HMPREF1170_RS05385, HMPREF1170_RS12310, HMPREF1170_RS12300, HMPREF1170_RS06655, HMPREF1170_RS07980, HMPREF1170_RS12320, HMPREF1170_RS13695, WP_005362994.1, HMPREF1170_RS16555, HMPREF1170_RS16355, WP_005336930.1, HMPREF1170_RS12120, HMPREF1170_RS19665, HMPREF1170_RS11460, WP_005363018.1, HMPREF1170_RS02770, WP_005360082.1, HMPREF1170_RS11340, WP_013723739.1, WP_005362310.1, WP_005358066.1, HMPREF1170_RS14265, HMPREF1170_RS12875, HMPREF1170_RS17795, HMPREF1170_RS05345, WP_005357443.1, HMPREF1170_RS03125